One subsystem of AGORA2 Escherichia coli EC1736, a genome-scale metabolic model of Escherichia coli EC1736, version 2.01: 5 reactions and 8 genes.

1. Propanoate:CoA ligase (AMP-forming) irreversible
   ATP + H+ + Propionate → Propinol adenylate + Diphosphate  (cytosol)
   Genes: WP_000078217.1 or ECEC1736_RS01990

2. Propinol Adenylate:Coa Ligase (AMP-Forming) Ec:6.2.1.17 Ec:6.2.1.1
   Propinol adenylate + CoA ⇌ AMP + H+ + Propanoyl-CoA  (cytosol)
   Genes: WP_000078217.1 or ECEC1736_RS01990
   MetaNetX MNXR5630

3. ATP:(R)-Glycerate 3-Phosphotransferase Ec:2.7.1.31
   ATP + D-glycerate → 3-Phospho-D-glycerate + ADP + H+  (cytosol)
   Genes: (ECEC1736_RS22270 or WP_001301934.1 or WP_000706350.1) or (ECEC1736_RS10255 or ECEC1736_RS15000)
   MetaNetX MNXR2756

4. Isocitrate:NADP+ Oxidoreductase (Decarboxylating) Ec:1.1.1.42
   Isocitrate + NADP+ ⇌ oxalatosuccinate(3-) + H+ + NADPH  (cytosol)
   Genes: ECEC1736_RS17975
   KEGG R01899; MetaNetX MNXR105340

5. Oxalosuccinate:NADP+ Oxidoreductase (Decarboxylating) Ec:1.1.1.42
   oxalatosuccinate(3-) + H+ → 2-Oxoglutarate + CO2  (cytosol)
   Genes: ECEC1736_RS17975
   KEGG R00268; MetaNetX MNXR105305

Genes: ECEC1736_RS17975, WP_000078217.1, ECEC1736_RS01990, ECEC1736_RS22270, WP_001301934.1, WP_000706350.1, ECEC1736_RS10255, ECEC1736_RS15000

Subsystem: Unassigned